AGORA2 Streptococcus intermedius JTH08: Valine, leucine, and isoleucine metabolism
Organism: Streptococcus intermedius JTH08
6 reactions and 2 genes.

1. pyruvatethiamin diphosphate acetaldehydetransferase, EC 2.2.1.6
   proton + Pyruvate + Thiamine diphosphate -> Carbon dioxide + Hydroxy ethyl Thiamin diphosphate  (cytosol)
   Genes: 591365.3.peg.1258
   MetaNetX MNXR73600

2. Isoleucine Transaminase, EC 2.6.1.42
   2-Oxoglutarate + L-isoleucine <-> 3-methyl-2-oxopentanoate + L-glutamate  (cytosol)
   Genes: 591365.3.917_18.peg
   Rhea 24804; KEGG R02199; MetaNetX MNXR96228

3. 2-oxoisovalerate dehydrogenase (acylating; 3-methyl-2-oxopentanoate), EC 1.2.1.25
   3-methyl-2-oxopentanoate + Coenzyme A + Nicotinamide adenine dinucleotide -> 2-methylbutanoyl-CoA(4-) + Carbon dioxide + Nicotinamide adenine dinucleotide - reduced  (cytosol)
   MetaNetX MNXR79602

4. Leucine Transaminase, EC 2.6.1.42, 2.6.1.6, 2.6.1.67
   2-Oxoglutarate + L-leucine <-> 4-methyl-2-oxopentanoate + L-glutamate  (cytosol)
   Genes: 591365.3.917_18.peg
   Rhea 18324; KEGG R01090; MetaNetX MNXR96229

5. 2-oxoisovalerate dehydrogenase (acylating; 4-methyl-2-oxopentaoate), EC 1.2.1.25
   4-methyl-2-oxopentanoate + Coenzyme A + Nicotinamide adenine dinucleotide <-> Carbon dioxide + Isovaleryl-CoA + Nicotinamide adenine dinucleotide - reduced  (cytosol)
   MetaNetX MNXR3955

6. Valine Transaminase, EC 2.6.1.42, 2.6.1.6
   2-Oxoglutarate + L-valine <-> 3-methyl-2-oxobutanoate + L-glutamate  (cytosol)
   Genes: 591365.3.917_18.peg
   KEGG R01214; MetaNetX MNXR96230

Genes: 591365.3.peg.1258, 591365.3.917_18.peg